# Cardiolipin Biosynthesis CL(14:1(11Z)/14:1(11Z)/16:1(9Z)/20:1(11Z)) (PW009430)

Organism: Saccharomyces cerevisiae S288C
Source: YMDB

## Reactions of these enzymes among the pathway's metabolites
1. PA(14:1(11Z)/14:1(11Z)) + Hydrogen Ion + Cytidine triphosphate => Pyrophosphate + CDP-DG(14:1(11Z)/14:1(11Z)); enzyme: Phosphatidate cytidylyltransferase (CDS1), Phosphatidate cytidylyltransferase, mitochondrial (TAM41)
2. CDP-DG(14:1(11Z)/14:1(11Z)) + Glycerol 3-phosphate => PGP(16:0/16:0) + Hydrogen Ion + Cytidine monophosphate; enzyme: CDP-diacylglycerol--glycerol-3-phosphate 3-phosphatidyltransferase (PGS1)
3. PGP(16:0/16:0) + water => phosphate + PG(16:0/16:0); enzyme: Phosphatidylglycerophosphatase GEP4, mitochondrial (GEP4)
4. PG(16:0/16:0) + CDP-DG(16:1(9Z)/20:1(11Z)) => Cytidine monophosphate + Hydrogen Ion + CL(14:1(11Z)/14:1(11Z)/16:1(9Z)/20:1(11Z)); enzyme: Cardiolipin synthase (CRD1)
5. CL(14:1(11Z)/14:1(11Z)/16:1(9Z)/20:1(11Z)) => 1-MLCL(0:0/16:0/16:0/16:0); enzyme: Cld1p (N1P9W4)
6. 2-MLCL(16:0/16:0/16:0/0:0) => CL(14:1(11Z)/14:1(11Z)/16:1(9Z)/20:1(11Z)); enzyme: Taz1p (N1NWI7)

## Proteins
Probable 1-acyl-sn-glycerol-3-phosphate acyltransferase (SLC1, YDL052C, P33333); Glycerol-3-phosphate O-acyltransferase 1 (GPT1, YBL011W, P32784); Glycerol-3-phosphate O-acyltransferase 2 (GPT2, YKR067W, P36148); Lysophospholipid acyltransferase (ALE1, YOR175C, Q08548); CDP-diacylglycerol--glycerol-3-phosphate 3-phosphatidyltransferase (PGS1, YCL004W, P25578); Phosphatidate cytidylyltransferase (CDS1, YBR029C, P38221); Cardiolipin synthase (CRD1, YDL142C, Q07560); Lipase 5 (TGL5, YOR081C, Q12043); Lipase 4 (TGL4, YKR089C, P36165); Phosphatidylglycerophosphatase GEP4, mitochondrial (GEP4, YHR100C, P38812); Taz1p (N1NWI7); Cld1p (N1P9W4); Mitochondrial distribution and morphology protein 35 (MDM35, YKL053C-A, O60200); Mitochondrial distribution and morphology protein 10 (MDM10, YAL010C, P18409); Maintenance of mitochondrial morphology protein 1 (MMM1, YLL006W, P41800); Mitochondrial distribution and morphology protein 34 (MDM34, YGL219C, P53083); Phosphatidate cytidylyltransferase, mitochondrial (TAM41, YGR046W, P53230); Protein UPS1, mitochondrial (UPS1, YLR193C, Q05776); Lysophosphatidic acid:oleoyl-CoA acyltransferase 1 (LOA1, YPR139C, Q06508); Mitochondrial distribution and morphology protein 12 (MDM12, YOL009C, Q92328)

## Metabolites
Coenzyme A; Glycerol 3-phosphate; Pyrophosphate; LPA(16:0/0:0); Cytidine triphosphate; Palmityl-CoA; Dihydroxyacetone phosphate; Cytidine monophosphate; NADPH; NADP; hexadec-2-enoyl-CoA; palmitoyl-CoA; hydron; water; phosphate; PA(16:0/16:1(9Z)); CL(14:1(11Z)/14:1(11Z)/16:1(9Z)/20:1(11Z)); 1-MLCL(0:0/16:0/16:0/16:0); 2-MLCL(16:0/16:0/16:0/0:0); CDP-DG(14:1(11Z)/14:1(11Z)); CDP-DG(16:1(9Z)/20:1(11Z)); PA(14:1(11Z)/14:1(11Z)); PGP(16:0/16:0); PG(16:0/16:0); Glycerone phosphate